Lipoic acid metabolism - Rhizobium sp. 32-5/1
KEGG pathway rhio00785
Organism: Rhizobium sp. 32-5/1 (Prokaryotes > Bacteria > Alphaproteobacteria > Rhizobium)
Projected from a reference pathway through KEGG orthologs, so not all of it need apply to this organism.
Only part of this genome's gene assignments is listed here.
Class: Metabolism > Metabolism of cofactors and vitamins

[Glycine cleavage system (module M00621, partly present)]
1) Glycine + Lipoylprotein => [Protein]-S8-aminomethyldihydrolipoyllysine + CO2. Reaction R03425.
2) [Protein]-S8-aminomethyldihydrolipoyllysine + Tetrahydrofolate <=> Dihydrolipoylprotein + 5,10-Methylenetetrahydrofolate + Ammonia (R04125, EC 2.1.2.10). Catalysed by glycine cleavage system T protein (aminomethyltransferase): gcvT (P6U16_00375).
3) Dihydrolipoylprotein <=> Lipoylprotein. Dihydrolipoylprotein + NAD+ <=> Lipoylprotein + NADH + H+ (R03815, EC 1.8.1.4). Catalysed by dihydrolipoyl dehydrogenase: lpdA (P6U16_13785), lpdA (P6U16_14645).
4) From the substrate of step 2: Glycine + Tetrahydrofolate => Ammonia + 5,10-Methylenetetrahydrofolate. Glycine + Tetrahydrofolate + NAD+ <=> 5,10-Methylenetetrahydrofolate + Ammonia + CO2 + NADH + H+ (R01221, EC 1.4.1.27). Catalysed by dihydrolipoyl dehydrogenase: lpdA; glycine cleavage system T protein (aminomethyltransferase): gcvT; glycine cleavage system H protein: gcvH (P6U16_00370).

[Further reactions]
* [Dihydrolipoyllysine-residue acetyltransferase] S-acetyldihydrolipoyllysine => Acetyl-CoA + Enzyme N6-(dihydrolipoyl)lysine. Acetyl-CoA + Enzyme N6-(dihydrolipoyl)lysine <=> CoA + [Dihydrolipoyllysine-residue acetyltransferase] S-acetyldihydrolipoyllysine (R02569, EC 2.3.1.12). Catalysed by pyruvate dehydrogenase E2 component (dihydrolipoyllysine-residue acetyltransferase): P6U16_02070.
* Enzyme N6-(dihydrolipoyl)lysine <=> Enzyme N6-(lipoyl)lysine. Enzyme N6-(dihydrolipoyl)lysine + NAD+ <=> Enzyme N6-(lipoyl)lysine + NADH + H+ (R07618, EC 1.8.1.4). Catalysed by dihydrolipoyl dehydrogenase: lpdA.
